Exchange/demand reaction in Salmonella enterica subsp enterica serovar Enteritidis str 77 2659
Subsystem of AGORA2 Salmonella enterica subsp enterica serovar Enteritidis str 77 2659, a genome-scale metabolic model of Salmonella enterica subsp enterica serovar Enteritidis str 77 2659, version 2.01. It holds 206 reactions and 101 genes.

1. Demand for ATP, Cytosolic
   ATP + Water => ADP + proton + hydrogenphosphate  (cytosol)

2. DNA replication
   => DNA replication  (cytosol)
   Genes: SEEE2659_RS36075 and unknown genes and SEEE2659_RS34225 and unknown gene and SEEE2659_RS39700 and SEEE2659_RS27660 and SEEE2659_RS37175 and SEEE2659_RS36250 and unknown gene and SEEE2659_RS30100 and SEEE2659_RS32555 and unknown gene and SEEE2659_RS37165 and SEEE2659_RS44015 and SEEE2659_RS25190 and SEEE2659_RS37160 and SEEE2659_RS37520 and SEEE2659_RS41715 and unknown genes and SEEE2659_RS36110 and unknown gene

3. Protein biosynthesis
   => Protein biosynthesis  (cytosol)
   Genes: SEEE2659_RS30395 and SEEE2659_RS38690 and SEEE2659_RS34150 and SEEE2659_RS39520 and SEEE2659_RS42240 and SEEE2659_RS41030 and SEEE2659_RS39505 and SEEE2659_RS25655 and SEEE2659_RS39585 and SEEE2659_RS31525 and SEEE2659_RS36585 and SEEE2659_RS39510 and SEEE2659_RS40485 and SEEE2659_RS39535 and SEEE2659_RS39530 and SEEE2659_RS39450 and unknown gene and SEEE2659_RS24760 and SEEE2659_RS36245 and SEEE2659_RS36895 and SEEE2659_RS29465 and SEEE2659_RS39545 and SEEE2659_RS44520 and SEEE2659_RS24290 and SEEE2659_RS42245 and (SEEE2659_RS39475 or SEEE2659_RS44845) and SEEE2659_RS39490 and SEEE2659_RS41025 and SEEE2659_RS39460 and SEEE2659_RS24285 and SEEE2659_RS39500 and (SEEE2659_RS24205 or SEEE2659_RS26395) and SEEE2659_RS31565 and SEEE2659_RS39465 and SEEE2659_RS34250 and SEEE2659_RS30570 and SEEE2659_RS39525 and SEEE2659_RS41020 and SEEE2659_RS39550 and SEEE2659_RS39580 and SEEE2659_RS27220 and unknown gene and SEEE2659_RS41015 and SEEE2659_RS41765 and SEEE2659_RS39560 and SEEE2659_RS36695 and SEEE2659_RS35400 and SEEE2659_RS44005 and SEEE2659_RS39565 and SEEE2659_RS39265 and SEEE2659_RS39575 and SEEE2659_RS45945 and SEEE2659_RS39485 and SEEE2659_RS27205 and SEEE2659_RS0123565 and SEEE2659_RS41035 and SEEE2659_RS40430 and SEEE2659_RS39260 and unknown gene and SEEE2659_RS34330 and SEEE2659_RS39470 and SEEE2659_RS39555 and SEEE2659_RS39540 and (SEEE2659_RS0123405 or SEEE2659_RS44850) and SEEE2659_RS36900 and SEEE2659_RS39515 and SEEE2659_RS29455 and SEEE2659_RS29145 and SEEE2659_RS39415 and SEEE2659_RS45950 and SEEE2659_RS36690 and SEEE2659_RS39570 and SEEE2659_RS45940 and SEEE2659_RS24775 and SEEE2659_RS29450 and unknown gene and SEEE2659_RS39495

4. RNA transcription
   => RNA transcription  (cytosol)
   Genes: SEEE2659_RS36255 and unknown genes and SEEE2659_RS39455 and SEEE2659_RS40225 and SEEE2659_RS37155 and SEEE2659_RS45935 and SEEE2659_RS45930 and SEEE2659_RS24770 and SEEE2659_RS36220 and SEEE2659_RS36605 and unknown gene and SEEE2659_RS25940

Boundary reactions, cytosol, leaves the system: 4-Hydroxy-benzyl alcohol; 5-deoxyribose; 5-Methylthio-D-ribose; S-Adenosyl-4-methylthio-2-oxobutanoate; Hydroquinone; Sodium; Biotin; 5-Deoxyadenosine; [ThiS protein].

Boundary reactions, cytosol, both ways: 4,5-dihydroxy-2,3-pentanedione; Produced biomass; 5,6-Dimethylbenzimidazole; Sulfur; Thiocarboxy-[ThiS protein].

Boundary reactions, extracellular space, both ways: (S)-propane-1,2-diol; 1,5-Diaminopentane; 2-Dehydro-3-deoxy-D-gluconate; 2-Demethylmenaquinone 8; (3,4-dihydroxyphenyl)acetate; L-dopa; 3-Hydroxyphenylacetate; 4-Aminobutanoate; 5-Aminosalicylic Acid (Mesalamine); 5-Fluorouracil; 7-Aminoclonazepam; Acetate; N-Acetyl-5-Aminosalicylic Acid; Acetaldehyde; N-acetyl-D-glucosamine; N-Acetylisoniazid; N-acetylneuraminate; Adenine; Adenosylcobalamin; 2-Oxoglutarate; D-alanine; L-alanine; L-alanyl-L-aspartate; L-alanyl-L-glutamine; L-alanyl-L-glutamate; L-alanylglycine; L-alanyl-L-histidine; L-alanyl-L-leucine; L-alanyl-L-threonine; Allantoin; 7-Amino Nitrozepam; L-arabinose; Arbutin; L-arginine; L-aspartate; (R)-3-hydroxybutyrate; benzoate; Benzamide; calcium(2+); Cob(I)alamin; Cob(II)alamin; Cadmium; L-cysteinylglycine; Chloramphenicol; Citrate; Chloride; Carbon dioxide; Co2+; L-Carnitine; cytosine; crotonobetaine; Cu2+; L-cysteine; Clonazepam; Gemcitabine; 2,2-Difluorodeoxyuridine; Dimethyl sulfide; Dimethyl sulfoxide; Dopamine; 2-deoxy-D-ribose; Ethanolamine; Ethanol; 5-Fluorocytosine; Fe2+; Fe3+; Ferrichrome; Formate; D-Fructose; L-Fucose 1-phosphate; L-fucose; Fumarate; D-Glucose 6-phosphate; D-Galactose; D-Galactarate; D-Galactonate; galactitol; D-Galacturonate; D-Glucosamine; gamma-butyrobetaine; glycolaldehyde; D-glucose; D-gluconate; D-glucarate(2-); D-glucuronate; L-glutamine; L-glutamate; Glycine; Glycyl-L-asparagine; Glycyl-L-aspartate; glycine betaine; Glycerol; Glycerol 3-phosphate; Gly-Cys; Glycyl-L-glutamine; Glycyl-L-glutamate; Glycylleucine; Glycyl-L-methionine; Glycylphenylalanine; Glycylproline; Glycyl-L-tyrosine; proton; Water; Hydrogen sulfide; Hexadecanoate (n-C16:0); Hg2+; L-histidine; Hypoxanthine; L-Idonate; L-isoleucine; Isoniazid; potassium; D-lactate; L-lactate; L-leucine; L-lysine; L-malate; Maltose; Maltohexaose; maltotriose; D-Mannose; D-Mannose 6-phosphate; mannotriose (beta-1,4); Melibiose; methanol; D-Methionine; L-methionine; L-methionyl-L-alanine; L-methionine-R-sulfoxide; L-Methionine Sulfoxide; magnesium; Mn2+; D-Mannitol; Menaquinone 8; Sodium; Nitrosochloramphenicol; Ammonium; nickel; NMN; Nitrite; Nitrate; Nitrazepam, Benzalin, Neozepam; O2; Oxaloacetate; octadecanoate (n-C18:0); Ornithine; oxalate(2-); Lead; p-Cresol; L-phenylalanine; Protoheme.

Boundary reactions, extracellular space, both ways: hydrogenphosphate; Pimelate; (R)-Pantothenate; Propionate; Diphosphate; Phenylpropanoate; L-proline; Putrescine; Pyruvate; D-ribose; Riboflavin; L-Rhamnose; Salicin; D-glucitol; selenate; selenite; D-serine; L-serine; Siroheme; sulfate; Spermidine; Succinate; Sucrose; Thiamin; L-threonine; trimethylamine; Trimethylamine N-oxide; Trehalose; L-tryptophan; thiosulfate(2-); tetradecanoate (n-C14:0); L-tyrosine; uracil; L-valine; Xanthine; xanthosine; aldehydo-D-xylose; Zinc.

Genes: SEEE2659_RS36075, SEEE2659_RS34225, SEEE2659_RS39700, SEEE2659_RS27660, SEEE2659_RS37175, SEEE2659_RS36250, SEEE2659_RS30100, SEEE2659_RS32555, SEEE2659_RS37165, SEEE2659_RS44015, SEEE2659_RS25190, SEEE2659_RS37160, SEEE2659_RS37520, SEEE2659_RS41715, SEEE2659_RS36110, SEEE2659_RS30395, SEEE2659_RS38690, SEEE2659_RS34150, SEEE2659_RS39520, SEEE2659_RS42240, SEEE2659_RS41030, SEEE2659_RS39505, SEEE2659_RS25655, SEEE2659_RS39585, SEEE2659_RS31525, SEEE2659_RS36585, SEEE2659_RS39510, SEEE2659_RS40485, SEEE2659_RS39535, SEEE2659_RS39530, SEEE2659_RS39450, SEEE2659_RS24760, SEEE2659_RS36245, SEEE2659_RS36895, SEEE2659_RS29465, SEEE2659_RS39545, SEEE2659_RS44520, SEEE2659_RS24290, SEEE2659_RS42245, SEEE2659_RS39475, SEEE2659_RS44845, SEEE2659_RS39490, SEEE2659_RS41025, SEEE2659_RS39460, SEEE2659_RS24285, SEEE2659_RS39500, SEEE2659_RS24205, SEEE2659_RS26395, SEEE2659_RS31565, SEEE2659_RS39465, SEEE2659_RS34250, SEEE2659_RS30570, SEEE2659_RS39525, SEEE2659_RS41020, SEEE2659_RS39550, SEEE2659_RS39580, SEEE2659_RS27220, SEEE2659_RS41015, SEEE2659_RS41765, SEEE2659_RS39560, SEEE2659_RS36695, SEEE2659_RS35400, SEEE2659_RS44005, SEEE2659_RS39565, SEEE2659_RS39265, SEEE2659_RS39575, SEEE2659_RS45945, SEEE2659_RS39485, SEEE2659_RS27205, SEEE2659_RS0123565, SEEE2659_RS41035, SEEE2659_RS40430, SEEE2659_RS39260, SEEE2659_RS34330, SEEE2659_RS39470, SEEE2659_RS39555, SEEE2659_RS39540, SEEE2659_RS0123405, SEEE2659_RS44850, SEEE2659_RS36900, SEEE2659_RS39515, SEEE2659_RS29455, SEEE2659_RS29145, SEEE2659_RS39415, SEEE2659_RS45950, SEEE2659_RS36690, SEEE2659_RS39570, SEEE2659_RS45940, SEEE2659_RS24775, SEEE2659_RS29450, SEEE2659_RS39495, SEEE2659_RS36255, SEEE2659_RS39455, SEEE2659_RS40225, SEEE2659_RS37155, SEEE2659_RS45935, SEEE2659_RS45930, SEEE2659_RS24770, SEEE2659_RS36220, SEEE2659_RS36605, SEEE2659_RS25940